SRR9219929.asm1 (Gibbons-Lab/2021_microbiome_course_data): Transport of unknown mechanism
Organism: an organism or community that the file does not name
6 reactions.
The model file names no subsystems; reactions are grouped by the subsystem or pathway that their identifiers have in BiGG, VMH, KEGG or MetaCyc, so a group may be only a fragment of its pathway.

reaction | equation | compartment | EC | gene rule | PMID
ADtr: Acetamide transport, extracellular | Acetamide [extracellular space] => Acetamide [cytosol] | several | - | - | -
BTNTe: Release of biotin across the basolatral membrane | Biotin [cytosol] <=> Biotin [extracellular space] | several | - | - | -
D23APt | 2,3-diaminopropionate [extracellular space] => 2,3-diaminopropionate [cytosol] | several | - | - | -
HAMt | Hydroxylamine [extracellular space] => Hydroxylamine [cytosol] | several | - | - | -
IBTOLt | Isobutanol [cytosol] => Isobutanol [extracellular space] | several | - | - | -
THMtrbc: Thiamine transprot (passive - red blood cell) | Thiamin [extracellular space] <=> Thiamin [cytosol] | several | - | - | -